Drug metabolism - other enzymes in Staphylococcus aureus subsp. aureus 6850
Subsystem of 1392476.3 (emmamglass/PATHGENN), a genome-scale metabolic model of Staphylococcus aureus subsp. aureus 6850. It holds 10 reactions and 10 genes.
The model file names no subsystems; reactions are grouped by the subsystem or pathway that their identifiers have in BiGG, VMH, KEGG or MetaCyc, so a group may be only a fragment of its pathway.
Gene identifiers with a prefix, such as sau:SA0468, appear to be sequence matches in KEGG and can belong to other species.

1. 6-Methylthiopurine 5'-Monophosphate Ribonucleotide:Diphosphate Phospho-D-Ribosyltransferase, EC 2.4.2.8
   6-Methylmercaptopurine + PRPP ⇌ 6-Methylthioinosine-5'-monophosphate + PPi + H+  (cytosol)
   Genes: sau:SA0468

2. 6-Thioinosine 5'-Monophosphate:Diphosphate Phospho-D-Ribosyltransferase, EC 2.4.2.8
   Mercaptopurine + PRPP ⇌ 6-Thioinosine 5'-monophosphate + PPi + H+  (cytosol)
   Genes: sau:SA0468

3. 6-thioinosine 5'-monophosphate:NAD+ oxidoreductase, EC 1.1.1.205
   6-Thioinosine 5'-monophosphate + H2O + NAD ⇌ 6-Thioxanthine 5'-monophosphate + NADH + H+  (cytosol)
   Genes: bzg:C4H11_10405 or sau:SA0375

4. 6-Thioxanthine 5'-Monophosphate:L-Glutamine Amido-Ligase (Amp-Forming), EC 6.3.5.2
   H2O + ATP + L-Glutamine + 6-Thioxanthine 5'-monophosphate ⇌ 6-Thioguanosine monophosphate + PPi + AMP + L-Glutamate + 3 H+  (cytosol)
   Genes: lsz:JCM16776_0247 or sau:SA0376

5. 6-Thioguanosine Monophosphate:Diphosphate Phospho-D-Ribosyltransferase, EC 2.4.2.8
   Thioguanine + PRPP ⇌ 6-Thioguanosine monophosphate + PPi + H+  (cytosol)
   Genes: sau:SA0468

6. ATP:5-fluorouridine 5'-phosphotransferase, EC 2.7.1.48
   5-Fluorouridine + ATP ⇌ 5-Fluorouridine monophosphate + ADP + H+  (cytosol)
   Genes: dva:DAD186_15460 or sau:SA1439

7. ATP:5-fluorodeoxyuridine 5'-phosphotransferase, EC 2.7.1.21
   Floxuridine + ATP ⇌ 5-Fluorodeoxyuridine monophosphate + ADP + H+  (cytosol)
   Genes: sam:MW2043

8. acetyl-CoA:acetylhydrazine N-acetyltransferase, EC 2.3.1.5
   Acetylhydrazine + Acetyl-CoA → Diacetylhydrazine + CoA  (cytosol)
   Genes: pbj:VN24_21995

9. acetyl-CoA: isoniazid N-acetyltransferase, EC 2.3.1.5
   Isoniazid + Acetyl-CoA → N-Acetylisoniazid + CoA  (cytosol)
   Genes: pbj:VN24_21995

10. 5'-deoxy-5-fluorocytidine aminohydrolase, EC 3.5.4.5
   5'-Deoxy-5-fluorocytidine + H2O + H+ ⇌ Doxifluridine + NH3  (cytosol)
   Genes: saue:RSAU_001433